Glycolysis/Gluconeogenesis in Escherichia coli str. K-12 substr. MG1655
Subsystem of Escherichia coli str. K-12 substr. MG1655 (flamholz/carboxecoli), a genome-scale metabolic model of Escherichia coli str. K-12 substr. MG1655. It holds 12 reactions and 21 genes.

- D-Glycerate 2-phosphate ⇌ H2O + Phosphoenolpyruvate in the cytosol. Enolase (EC 4.2.1.11), encoded by eno.
- ADP + H+ + Phosphoenolpyruvate → ATP + Pyruvate in the cytosol. Pyruvate kinase (EC 2.7.1.40), encoded by pykA or pykF.
- CoA + NAD+ + Pyruvate → Acetyl-CoA + CO2 + NADH in the cytosol. Pyruvate dehydrogenase (EC 1.2.1.-, 1.2.1.51, 1.2.4.1, 1.8.1.4, 2.3.1.12), encoded by aceF and aceE and lpd.
- ATP + H2O + Pyruvate → AMP + 2 H+ + Phosphoenolpyruvate + Phosphate in the cytosol. Phosphoenolpyruvate synthase (EC 2.7.9.2), encoded by ppsA.
- D-Glucose 6-phosphate ⇌ D-Fructose 6-phosphate in the cytosol. Glucose-6-phosphate isomerase (EC 5.3.1.9), encoded by pgi.
- ATP + D-Fructose 6-phosphate → ADP + D-Fructose 1,6-bisphosphate + H+ in the cytosol. Phosphofructokinase (EC 2.7.1.11), encoded by pfkA or pfkB.
- D-Fructose 1,6-bisphosphate ⇌ Dihydroxyacetone phosphate + Glyceraldehyde 3-phosphate in the cytosol. Fructose-bisphosphate aldolase (EC 4.1.2.13), encoded by ydjI or fbaB or fbaA.
- Dihydroxyacetone phosphate ⇌ Glyceraldehyde 3-phosphate in the cytosol. Triose-phosphate isomerase (EC 5.3.1.1), encoded by tpiA.
- Glyceraldehyde 3-phosphate + NAD+ + Phosphate ⇌ 3-Phospho-D-glyceroyl phosphate + H+ + NADH in the cytosol. Glyceraldehyde-3-phosphate dehydrogenase (EC 1.2.1.12, 1.2.1.59), encoded by gapA.
- 3-Phospho-D-glycerate + ATP ⇌ 3-Phospho-D-glyceroyl phosphate + ADP in the cytosol. Phosphoglycerate kinase (EC 2.7.2.3), encoded by pgk.
- D-Fructose 1,6-bisphosphate + H2O → D-Fructose 6-phosphate + Phosphate in the cytosol. Fructose-bisphosphatase (EC 3.1.3.11), encoded by glpX or fbp.
- D-Glycerate 2-phosphate ⇌ 3-Phospho-D-glycerate in the cytosol. Phosphoglycerate mutase (EC 5.4.2.1, 5.4.2.11, 5.4.2.12), encoded by ytjC or gpmM or gpmA.

Genes: eno, ydjI, fbaB, fbaA, glpX, fbp, gapA, aceF, aceE, lpd, pfkA, pfkB, pgi, pgk, ytjC, gpmM, gpmA, ppsA, pykA, pykF, tpiA